AGORA 1.03 Bacillus mycoides DSM 2048: Ubiquinone and other terpenoid-quinone biosynthesis
Organism: Bacillus mycoides DSM 2048
20 reactions and 15 genes.

1. S-adenosylmethione:2-demthylmenaquinole methyltransferase (menaquinone 8), EC 2.1.1.163
   2-Demethylmenaquinol 8 + S-Adenosyl-L-methionine → S-Adenosyl-L-homocysteine + H+ + Menaquinol 8  (cytosol)
   Genes: 526997.3.peg.1817

2. S-adenosylmethione:2-demthylmenaquinone methyltransferase (menaquinone 8)
   2-Demethylmenaquinone 8 + S-Adenosyl-L-methionine ⇌ S-Adenosyl-L-homocysteine + H+ + Menaquinone 8  (cytosol)
   Genes: g.2087.peg.5535 or g.2087.peg.2842 or g.2087.peg.2946

3. 2-heptaprenyl-1,4-naphthoquinone methyltransferase (EC 2.1.1.163)
   S-Adenosyl-L-methionine + Demethylphylloquinone ⇌ S-Adenosyl-L-homocysteine + H+ + phylloquinone  (cytosol)
   Genes: (g.2087.peg.2946 or g.2087.peg.2842 or g.2087.peg.5535) or g.2087.peg.583

4. Hydroxybenzoate octaprenyltransferase, EC 2.5.1.39
   4-hydroxybenzoate + all-trans-Octaprenyl diphosphate → 3-Octaprenyl-4-hydroxybenzoate + Diphosphate  (cytosol)
   Genes: unknown gene

5. Octaprenyl-hydroxybenzoate decarboxylase, EC 4.1.1.98
   3-Octaprenyl-4-hydroxybenzoate + H+ → 2-Octaprenylphenol + CO2  (cytosol)
   Genes: unknown gene

6. 2-Octaprenylphenol hydroxylase (anaerobic)
   2-Octaprenylphenol + 2 ATP + 3 H2O + NAD+ → 2-Octaprenyl-6-hydroxyphenol + 2 ADP + 3 H+ + NADH + 2 phosphate  (cytosol)

7. 2-octaprenyl-6-hydroxyphenol methylase, EC 2.1.1.222
   2-Octaprenyl-6-hydroxyphenol + S-Adenosyl-L-methionine → 2-Octaprenyl-6-methoxyphenol + S-Adenosyl-L-homocysteine + H+  (cytosol)
   Genes: g.2087.peg.583

8. 2-octaprenyl-6-methoxyphenol hydroxylase (anaerobic)
   2-Octaprenyl-6-methoxyphenol + 2 ATP + 3 H2O + NAD+ → 2-Octaprenyl-6-methoxy-1,4-benzoquinol + 2 ADP + 3 H+ + NADH + 2 phosphate  (cytosol)

9. 2-Octaprenyl-6-methoxy-benzoquinol methylase, EC 2.1.1.201
   2-Octaprenyl-6-methoxy-1,4-benzoquinol + S-Adenosyl-L-methionine → 2-Octaprenyl-3-methyl-6-methoxy- 1,4-benzoquinol + S-Adenosyl-L-homocysteine + H+  (cytosol)
   Genes: 526997.3.peg.1817

10. 2-Octaprenyl-3-methyl-6-methoxy-1,4-benzoquinol hydroxylase (anaerobic)
   2-Octaprenyl-3-methyl-6-methoxy- 1,4-benzoquinol + 2 ATP + 3 H2O + NAD+ → 2-Octaprenyl-3-methyl-5-hydroxy-6-methoxy-1,4-benzoquinol + 2 ADP + 3 H+ + NADH + 2 phosphate  (cytosol)

11. 3-Dimethylubiquinonol 3-methyltransferase, EC 2.1.1.64
   2-Octaprenyl-3-methyl-5-hydroxy-6-methoxy-1,4-benzoquinol + S-Adenosyl-L-methionine → S-Adenosyl-L-homocysteine + H+ + Ubiquinol-8  (cytosol)

12. isochorismate synthase, EC 5.4.4.2
   chorismate ⇌ Isochorismate  (cytosol)
   Genes: 526997.3.peg.5158

13. 2-succinyl-5-enolpyruvyl-6-hydroxy-3-cyclohexene-1-carboxylic-acid synthase
   2-Oxoglutarate + H+ + Isochorismate → 2-Succinyl-5-enolpyruvyl-6-hydroxy-3-cyclohexene-1-carboxylate + CO2  (cytosol)
   Genes: 526997.3.peg.5159

14. 2-succinyl-6-hydroxy-2,4-cyclohexadiene-1-carboxylate synthase, EC 4.2.99.20
   2-Succinyl-5-enolpyruvyl-6-hydroxy-3-cyclohexene-1-carboxylate → 2-Succinyl-6-hydroxy-2,4-cyclohexadiene-1-carboxylate + pyruvate  (cytosol)
   Genes: 526997.3.peg.5160

15. O-succinylbenzoate-CoA synthase, EC 4.2.1.113
   2-Succinyl-6-hydroxy-2,4-cyclohexadiene-1-carboxylate → H2O + o-Succinylbenzoate  (cytosol)
   Genes: 526997.3.peg.5050

16. o-succinylbenzoate-CoA ligase, EC 6.2.1.26
   ATP + CoA + o-Succinylbenzoate → AMP + Diphosphate + O-Succinylbenzoyl-CoA  (cytosol)
   Genes: 526997.3.peg.5049

17. 1,4-dihydroxy-2-naphthoyl-CoA synthase
   H+ + O-Succinylbenzoyl-CoA → 1,4-Dihydroxy-2-naphthoyl-CoA + H2O  (cytosol)
   Genes: 526997.3.peg.5161

18. 1,4-dihydroxy-2-naphthoyl-CoA hydrolase
   1,4-Dihydroxy-2-naphthoyl-CoA + H2O → CoA + 1,4-Dihydroxy-2-naphthoate + H+  (cytosol)
   Genes: 526997.3.peg.5184

19. 1,4-dihydroxy-2-naphthoate octaprenyltransferase
   1,4-Dihydroxy-2-naphthoate + all-trans-Octaprenyl diphosphate → 2-Demethylmenaquinone 8 + CO2 + H+ + Diphosphate  (cytosol)
   Genes: 526997.3.peg.5157

20. naphthoate synthase, EC 4.1.3.36
   O-Succinylbenzoyl-CoA → CoA + 1,4-Dihydroxy-2-naphthoate  (cytosol)
   Genes: g.2087.peg.4314 or g.2087.peg.1305

Genes: 526997.3.peg.1817, g.2087.peg.5535, g.2087.peg.2842, g.2087.peg.2946, 526997.3.peg.5157, 526997.3.peg.5161, 526997.3.peg.5158, 526997.3.peg.5184, g.2087.peg.4314, g.2087.peg.1305, g.2087.peg.583, 526997.3.peg.5159, 526997.3.peg.5160, 526997.3.peg.5049, 526997.3.peg.5050